One subsystem of AGORA2 Streptococcus parauberis KCTC 11537, a genome-scale metabolic model of Streptococcus parauberis KCTC 11537, version 2.01: 23 reactions and 15 genes.

1. Carbamoyl-Phosphate Synthase (Glutamine-Hydrolysing), EC 6.3.5.5
   2 ATP + L-glutamine + Water + Bicarbonate → 2 ADP + Carbamoyl phosphate + L-glutamate + 2 proton + hydrogenphosphate  (cytosol)
   Genes: 936154.3.652_4.peg or 936154.3.653_1.peg

2. aspartate carbamoyltransferase, EC 2.1.3.2
   L-aspartate + Carbamoyl phosphate → N-Carbamoyl-L-aspartate + proton + hydrogenphosphate  (cytosol)
   Genes: 936154.3.651_5.peg

3. Dihydroorotase, EC 3.5.2.3
   (S)-dihydroorotate + Water ⇌ N-Carbamoyl-L-aspartate + proton  (cytosol)
   Genes: 936154.3.1025_6.peg

4. CTP Synthase (Glutamine), EC 6.3.4.2
   ATP + L-glutamine + Water + UTP → ADP + CTP + L-glutamate + 2 proton + hydrogenphosphate  (cytosol)
   Genes: 936154.3.1772_19.peg

5. Fumarate dependent DHORD, EC 1.3.98.1
   (S)-dihydroorotate + Fumarate → Orotate + Succinate  (cytosol)
   Genes: 936154.3.1288_9.peg

6. Orotidine-5-phosphate pyrophosphate phosphoribosyltransferase, EC 2.4.2.10
   Orotate + 5-Phospho-alpha-D-ribose 1-diphosphate → Orotidine 5-phosphate + Diphosphate  (cytosol)
   Genes: 936154.3.1033_13.peg

7. Orotidine-5-Phosphate Decarboxylase, EC 4.1.1.23
   proton + Orotidine 5-phosphate → Carbon dioxide + UMP  (cytosol)
   Genes: 936154.3.1034_14.peg

8. thymidine kinase GTPThymidine, EC 2.7.1.21
   GTP + Thymidine → dTMP + GDP + proton  (cytosol)

9. Uridine Kinase (ATP:Uridine), EC 2.7.1.213, 2.7.1.48
   ATP + Uridine → ADP + proton + UMP  (cytosol)
   Genes: g.3766.peg.976

10. cytidine kinase (dCTP:Cytidine), EC 2.7.1.48
   Cytidine + dCTP → CMP + dCDP + proton  (cytosol)
   Genes: g.3766.peg.976

11. cytidine kinase (dUTP:Cytidine), EC 2.7.1.48
   Cytidine + dUTP → CMP + dUDP + proton  (cytosol)
   Genes: g.3766.peg.976

12. cytidine kinase (dATP:Cytidine), EC 2.7.1.48
   Cytidine + dATP → CMP + dADP + proton  (cytosol)
   Genes: g.3766.peg.976

13. cytidine kinase (dGTP:Cytidine), EC 2.7.1.48
   Cytidine + dGTP → CMP + dGDP + proton  (cytosol)
   Genes: g.3766.peg.976

14. cytidine kinase (dTTP:Cytidine), EC 2.7.1.48
   Cytidine + dTTP → CMP + dTDP + proton  (cytosol)
   Genes: g.3766.peg.976

15. uridine kinase (GTP:Uridine), EC 2.7.1.48
   GTP + Uridine → GDP + proton + UMP  (cytosol)
   Genes: g.3766.peg.976

16. uridine kinase (ITP:Uridine), EC 2.7.1.48
   ITP(3-) + Uridine → proton + IDP(3-) + UMP  (cytosol)
   Genes: g.3766.peg.976

17. uridine kinase (UTP:Uridine), EC 2.7.1.48
   Uridine + UTP → proton + UDP + UMP  (cytosol)
   Genes: g.3766.peg.976

18. uridine kinase (dCTP:Uridine), EC 2.7.1.48
   dCTP + Uridine → dCDP + proton + UMP  (cytosol)
   Genes: g.3766.peg.976

19. uridine kinase (dUTP:Uridine), EC 2.7.1.48
   dUTP + Uridine → dUDP + proton + UMP  (cytosol)
   Genes: g.3766.peg.976

20. uridine kinase (dATP:Uridine), EC 2.7.1.48
   dATP + Uridine → dADP + proton + UMP  (cytosol)
   Genes: g.3766.peg.976

21. uridine kinase (dGTP:Uridine), EC 2.7.1.48
   dGTP + Uridine → dGDP + proton + UMP  (cytosol)
   Genes: g.3766.peg.976

22. uridine kinase (dTTP:Uridine), EC 2.7.1.48
   dTTP + Uridine → dTDP + proton + UMP  (cytosol)
   Genes: g.3766.peg.976

23. yUMP synthetase, EC 4.2.1.70
   alpha-D-Ribose 5-phosphate + uracil ⇌ Water + Pseudouridine 5-phosphate  (cytosol)
   Genes: (g.3766.peg.2008 and g.3766.peg.104) or (unknown gene and g.3766.peg.883 and unknown genes and g.3766.peg.1097 and (g.3766.peg.696 or g.3766.peg.613))

Subsystem: Pyrimidine synthesis